One subsystem of SRR22360822_bin.23 (ParkinsonLab/Chicken_microbiome), a genome-scale metabolic model of an organism or community that the file does not name: 34 reactions and 2 genes.

- ATP + CoA + Butyrate => PPi + H+ + AMP + Butyryl-CoA in the cytosol. Butanoate:CoA ligase (AMP-forming) (EC 6.2.1.2, 6.2.1.3), encoded by k141_78836_3923_5569. KEGG R01176; MetaNetX MNXR106852.
- ATP + CoA + Palmitate => PPi + H+ + AMP + Palmitoyl-CoA in the cytosol. Palmitate:CoA ligase (AMP-forming) (EC 6.2.1.2, 6.2.1.3), encoded by k141_78836_3923_5569. KEGG R01280; MetaNetX MNXR99153.
- ATP + CoA + fa1 => PPi + AMP + fa1coa in the cytosol. FACOAL140(ISO) (EC 6.2.1.2, 6.2.1.3), encoded by k141_78836_3923_5569.
- ATP + CoA + fa4 => PPi + AMP + fa4coa in the cytosol. FACOAL150(anteiso) (EC 6.2.1.2, 6.2.1.3), encoded by k141_78836_3923_5569.
- ATP + CoA + fa3 => PPi + AMP + fa3coa in the cytosol. FACOAL150(ISO) (EC 6.2.1.2, 6.2.1.3), encoded by k141_78836_3923_5569.
- ATP + CoA + fa6 => PPi + AMP + fa6coa in the cytosol. FACOAL160(ISO) (EC 6.2.1.2, 6.2.1.3), encoded by k141_78836_3923_5569.
- ATP + CoA + fa12 => PPi + AMP + fa12coa in the cytosol. FACOAL170(anteiso) (EC 6.2.1.2, 6.2.1.3), encoded by k141_78836_3923_5569.
- ATP + CoA + fa11 => PPi + AMP + fa11coa in the cytosol. FACOAL170(ISO) (EC 6.2.1.2, 6.2.1.3), encoded by k141_78836_3923_5569.
- ATP + CoA + Myristic acid => PPi + H+ + AMP + Myristoyl-CoA in the cytosol. acyl-coenzyme A ligase (EC 6.2.1.2, 6.2.1.3), encoded by k141_78836_3923_5569.
- H2O + Dodecanoyl-ACP => H+ + ddca + ACP in the cytosol. Dodecanoyl-[acyl-carrier-protein] hydrolase (EC 3.1.2.21), encoded by k141_62211_994_3177. KEGG R04014; MetaNetX MNXR108591.
- ATP + CoA + ddca => PPi + H+ + AMP + Lauroyl-CoA in the cytosol. acyl-coenzyme A ligase (EC 6.2.1.2, 6.2.1.3), encoded by k141_78836_3923_5569. MetaNetX MNXR120051.
- ATP [cytosol] + CoA [cytosol] + H+ [extracellular space] + Decanoate [extracellular space] => PPi [cytosol] + 2 H+ [cytosol] + AMP [cytosol] + Decanoyl-CoA [cytosol]. fatty-acid-CoA ligase (decanoate transport via vectoral Co-A coupling) (EC 6.2.1.2, 6.2.1.3), encoded by k141_78836_3923_5569.
- ATP [cytosol] + CoA [cytosol] + H+ [extracellular space] + ddca [extracellular space] => PPi [cytosol] + 2 H+ [cytosol] + AMP [cytosol] + Lauroyl-CoA [cytosol]. fatty-acid-CoA ligase (dodecanoate transport via vectoral Co-A coupling) (EC 6.2.1.2, 6.2.1.3), encoded by k141_78836_3923_5569.
- ATP [cytosol] + CoA [cytosol] + H+ [extracellular space] + Myristic acid [extracellular space] => PPi [cytosol] + 2 H+ [cytosol] + AMP [cytosol] + Myristoyl-CoA [cytosol]. fatty-acid-CoA ligase (tetradecanoate transport via vectoral Co-A coupling) (EC 6.2.1.2, 6.2.1.3), encoded by k141_78836_3923_5569.
- ATP [cytosol] + CoA [cytosol] + H+ [extracellular space] + tetradecenoate [extracellular space] => PPi [cytosol] + H+ [cytosol] + AMP [cytosol] + Tetradecenoyl-CoA [cytosol]. fatty-acid-CoA ligase (tetradecenoate transport via vectoral Co-A coupling) (EC 6.2.1.2, 6.2.1.3), encoded by k141_78836_3923_5569.
- ATP [cytosol] + CoA [cytosol] + H+ [extracellular space] + Palmitate [extracellular space] => PPi [cytosol] + 2 H+ [cytosol] + AMP [cytosol] + Palmitoyl-CoA [cytosol]. fatty-acid-CoA ligase (hexadecanoate transport via vectoral Co-A coupling) (EC 6.2.1.2, 6.2.1.3), encoded by k141_78836_3923_5569.
- ATP [cytosol] + CoA [cytosol] + H+ [extracellular space] + hexadecenoate [extracellular space] => PPi [cytosol] + H+ [cytosol] + AMP [cytosol] + Hexadecenoyl-CoA [cytosol]. fatty-acid-CoA ligase (hexadecenoate transport via vectoral Co-A coupling) (EC 6.2.1.2, 6.2.1.3), encoded by k141_78836_3923_5569.
- ATP [cytosol] + CoA [cytosol] + H+ [extracellular space] + ocdca [extracellular space] => PPi [cytosol] + 2 H+ [cytosol] + AMP [cytosol] + strcoa [cytosol]. fatty-acid-CoA ligase (octadecanoate transport via vectoral Co-A coupling) (EC 6.2.1.2, 6.2.1.3), encoded by k141_78836_3923_5569.
- ATP [cytosol] + CoA [cytosol] + H+ [extracellular space] + octadecenoate [extracellular space] => PPi [cytosol] + H+ [cytosol] + AMP [cytosol] + Octadecenoyl-CoA [cytosol]. fatty-acid-CoA ligase (octadecenoate transport via vectoral Co-A coupling) (EC 6.2.1.2, 6.2.1.3), encoded by k141_78836_3923_5569.
- ATP [cytosol] + CoA [cytosol] + H+ [extracellular space] + Hexanoate [extracellular space] => PPi [cytosol] + 2 H+ [cytosol] + AMP [cytosol] + Hexanoyl-CoA [cytosol]. fatty-acid-CoA ligase (hexanoate transport via vectoral Co-A coupling) (EC 6.2.1.2, 6.2.1.3), encoded by k141_78836_3923_5569.
- ATP [cytosol] + CoA [cytosol] + H+ [extracellular space] + octanoate [extracellular space] => PPi [cytosol] + 2 H+ [cytosol] + AMP [cytosol] + Octanoyl-CoA [cytosol]. fatty-acid-CoA ligase (octanoate transport via vectoral Co-A coupling) (EC 6.2.1.2, 6.2.1.3), encoded by k141_78836_3923_5569.
- ATP + CoA + octanoate => PPi + H+ + AMP + Octanoyl-CoA in the cytosol. octanoyl-CoA ligase (EC 6.2.1.2, 6.2.1.3), encoded by k141_78836_3923_5569. MetaNetX MNXR99205.
- ATP + CoA + octadecynoate => PPi + AMP + Octadecynoyl-CoA in the cytosol. fatty-acid--CoA ligase (octadecynoate) (EC 6.2.1.2, 6.2.1.3), encoded by k141_78836_3923_5569.
- ATP + CoA + ocdca => PPi + H+ + AMP + strcoa in the cytosol. acyl-coenzyme A ligase (EC 6.2.1.2, 6.2.1.3), encoded by k141_78836_3923_5569. MetaNetX MNXR99164.
- ATP + CoA + Decanoate => PPi + H+ + AMP + Decanoyl-CoA in the cytosol. fatty-acid--CoA ligase (decanoate), peroxisomal (EC 6.2.1.2, 6.2.1.3), encoded by k141_78836_3923_5569. MetaNetX MNXR118203.
- ATP + CoA + Fatty acid (Iso-C16:1) <=> PPi + H+ + AMP + Iso-C16:1 CoA in the cytosol. fatty-acid--CoA ligase (Iso-C16:1) (EC 6.2.1.2, 6.2.1.3), encoded by k141_78836_3923_5569.
- ATP + CoA + Fatty acid (Anteiso-C17:1) <=> PPi + H+ + AMP + Anteiso-C17:1 CoA in the cytosol. fatty-acid--CoA ligase (anteiso-C17:1) (EC 6.2.1.2, 6.2.1.3), encoded by k141_78836_3923_5569.
- ATP + CoA + Fatty acid (Iso-C17:1) <=> PPi + H+ + AMP + Iso-C17:1 CoA in the cytosol. fatty-acid--CoA ligase (Iso-C17:1) (EC 6.2.1.2, 6.2.1.3), encoded by k141_78836_3923_5569.
- ATP + CoA + fa1 => PPi + AMP + Iso-C14:0 CoA in the cytosol. fatty-acid--CoA ligase (Iso-C14:0) (EC 6.2.1.2, 6.2.1.3), encoded by k141_78836_3923_5569.
- ATP + CoA + fa4 => PPi + AMP + Anteiso-C15:0 CoA in the cytosol. fatty-acid--CoA ligase (anteiso-C15:0) (EC 6.2.1.2, 6.2.1.3), encoded by k141_78836_3923_5569.
- ATP + CoA + fa3 => PPi + AMP + Iso-C15:0 CoA in the cytosol. fatty-acid--CoA ligase (Iso-C15:0) (EC 6.2.1.2, 6.2.1.3), encoded by k141_78836_3923_5569.
- ATP + CoA + fa6 => PPi + AMP + Iso-C16:0 CoA in the cytosol. fatty-acid--CoA ligase (Iso-C16:0) (EC 6.2.1.2, 6.2.1.3), encoded by k141_78836_3923_5569.
- ATP + CoA + fa11 => PPi + AMP + Iso-C17:0 CoA in the cytosol. fatty-acid--CoA ligase (Iso-C17:0) (EC 6.2.1.2, 6.2.1.3), encoded by k141_78836_3923_5569.
- ATP + CoA + Oleate => PPi + H+ + AMP + cis-octadec-9-enoyl-coa in the cytosol. acyl coa transferase (c18:1(c9)) (EC 6.2.1.2, 6.2.1.3), encoded by k141_78836_3923_5569. MetaNetX MNXR122919.

Subsystem: stearate biosynthesis II (bacteria and plants)